One subsystem of BC (cumbof/muODE), a genome-scale metabolic model of an organism or community that the file does not name: 3 reactions and 1 gene.

- H2O + Uridine ⇌ Uracil + D-Ribose in the cytosol. Uridine ribohydrolase (EC 3.2.2.3), encoded by CP022412_2_1796.
- H2O + Uridine ⇌ Uracil + beta-D-Ribofuranose in the cytosol. Uridine ribohydrolase (EC 3.2.2.3), encoded by CP022412_2_1796.
- H2O + Cytidine ⇌ D-Ribose + Cytosine in the cytosol. Cytidine ribohydrolase (EC 3.2.2.3), encoded by CP022412_2_1796.

Subsystem: pyrimidine ribonucleosides salvage III